One subsystem of AGORA2 Helicobacter pylori 35A, a genome-scale metabolic model of Helicobacter pylori 35A, version 2.01: 14 reactions and 10 genes.
Reactions are grouped by the subsystem they have in other AGORA2 strains.

1. 1-deoxy-D-xylulose 5-phosphate synthase, EC 4.1.3.37
   Glyceraldehyde 3-phosphate + proton + Pyruvate → Carbon dioxide + 1-deoxy-D-xylulose 5-phosphate  (cytoplasm)
   Genes: 585535.5.601.peg

2. 1-deoxy-D-xylulose reductoisomerase, reversible, EC 1.1.1.267
   1-deoxy-D-xylulose 5-phosphate + proton + Nicotinamide adenine dinucleotide phosphate - reduced ⇌ 2-C-methyl-D-erythritol 4-phosphate + Nicotinamide adenine dinucleotide phosphate  (cytoplasm)
   Genes: HMPREF4655_RS02185 or WP_000260811.1

3. 2-C-methyl-D-erythritol 4-phosphate cytidylyltransferase, EC 2.7.7.60
   2-C-methyl-D-erythritol 4-phosphate + CTP + proton → 4-(cytidine 5-diphospho)-2-C-methyl-D-erythritol + Diphosphate  (cytoplasm)
   Genes: HMPREF4655_RS03255

4. 4-(cytidine 5-diphospho)-2-C-methyl-D-erythritol kinase, EC 2.7.1.148
   4-(cytidine 5-diphospho)-2-C-methyl-D-erythritol + ATP → 2-phospho-4-(cytidine 5-diphospho)-2-C-methyl-D-erythritol + ADP + proton  (cytoplasm)
   Genes: HMPREF4655_RS00170

5. 2-C-methyl-D-erythritol 2,4-cyclodiphosphate synthase, EC 4.6.1.12
   2-phospho-4-(cytidine 5-diphospho)-2-C-methyl-D-erythritol → 2-C-methyl-D-erythritol 2,4-cyclodiphosphate + CMP  (cytoplasm)
   Genes: HMPREF4655_RS03255

6. 2C-methyl-D-erythritol 2,4 cyclodiphosphate dehydratase, EC 1.17.7.1
   2-C-methyl-D-erythritol 2,4-cyclodiphosphate + Nicotinamide adenine dinucleotide - reduced → 1-hydroxy-2-methyl-2-(E)-butenyl 4-diphosphate + Water + Nicotinamide adenine dinucleotide  (cytoplasm)
   Genes: HMPREF4655_RS04700

7. 1-hydroxy-2-methyl-2-(E)-butenyl 4-diphosphate reductase (dmpp), EC 1.17.1.2
   1-hydroxy-2-methyl-2-(E)-butenyl 4-diphosphate + proton + Nicotinamide adenine dinucleotide - reduced → Dimethylallyl diphosphate + Water + Nicotinamide adenine dinucleotide  (cytoplasm)
   Genes: HMPREF4655_RS06040 or WP_000403560.1

8. 4-hydroxy-3-methylbut-2-enyl diphosphate reductase (NADP), reversible, EC 1.17.1.2
   1-hydroxy-2-methyl-2-(E)-butenyl 4-diphosphate + proton + Nicotinamide adenine dinucleotide phosphate - reduced ⇌ Dimethylallyl diphosphate + Water + Nicotinamide adenine dinucleotide phosphate  (cytoplasm)
   Genes: WP_000403560.1 or HMPREF4655_RS06040

9. dimethylallyl-diphosphate:leachianone-G 2-dimethylallyltransferase
   Dimethylallyl diphosphate + Leachianone G ⇌ Diphosphate + Sophoraflavanone G  (cytoplasm)
   Genes: HMPREF4655_RS00025 or WP_041201240.1

10. 1-hydroxy-2-methyl-2-(E)-butenyl 4-diphosphate reductase (ipdp), EC 1.17.1.2
   1-hydroxy-2-methyl-2-(E)-butenyl 4-diphosphate + proton + Nicotinamide adenine dinucleotide - reduced → Water + Isopentenyl diphosphate + Nicotinamide adenine dinucleotide  (cytoplasm)
   Genes: WP_000403560.1 or HMPREF4655_RS06040

11. all-trans-Heptaprenyltransferase, EC 2.5.1.90
   all-trans-Heptaprenyl diphosphate + Isopentenyl diphosphate → all-trans-Octaprenyl diphosphate + Diphosphate  (cytoplasm)

12. trans-hexaprenyltranstransferase, EC 2.5.1.30
   all-trans-Hexaprenyl diphosphate + Isopentenyl diphosphate → all-trans-Heptaprenyl diphosphate + Diphosphate  (cytoplasm)

13. Hexaprenyl-pyrophosphate-synthase, EC 2.5.1.83
   Farnesyl diphosphate + 3 Isopentenyl diphosphate → all-trans-Hexaprenyl diphosphate + 3 Diphosphate  (cytoplasm)

14. isopentenyl-diphosphateNAD(P)+ oxidoreductase, EC 1.17.1.2
   1-hydroxy-2-methyl-2-(E)-butenyl 4-diphosphate + proton + Nicotinamide adenine dinucleotide phosphate - reduced → Water + Isopentenyl diphosphate + Nicotinamide adenine dinucleotide phosphate  (cytoplasm)
   Genes: WP_000403560.1 or HMPREF4655_RS06040

Genes: HMPREF4655_RS00170, HMPREF4655_RS06040, WP_000403560.1, HMPREF4655_RS02185, WP_000260811.1, 585535.5.601.peg, HMPREF4655_RS00025, WP_041201240.1, HMPREF4655_RS04700, HMPREF4655_RS03255

Subsystem: Terpenoid backbone biosynthesis